Primary bile acid biosynthesis in Lactobacillus delbrueckii subsp. bulgaricus ATCC 11842 = JCM 1002
Subsystem of Lactobacillus delbrueckii subsp. bulgaricus ATCC 11842 (Tjmoutinho/Lactobacillus), a genome-scale metabolic model of Lactobacillus delbrueckii subsp. bulgaricus ATCC 11842 = JCM 1002. It holds 6 reactions and 3 genes.
The model file names no subsystems; reactions are grouped by the subsystem or pathway that their identifiers have in BiGG, VMH, KEGG or MetaCyc, so a group may be only a fragment of its pathway.

1. chenodeoxycholoyltaurine amidohydrolase, EC 3.5.1.24, 3.5.1.74
   H2O + Taurochenodeoxycholate <=> Taurine + Chenodiol  (cytosol)
   Genes: 390333_._7_._peg_._204 or 390333_._7_._peg_._415

2. Taurocholate amidohydrolase, EC 3.5.1.24
   H2O + Taurocholate <=> Taurine + Cholate  (cytosol)
   Genes: 390333_._7_._peg_._204 or 390333_._7_._peg_._415

3. Glycocholate amidohydrolase, EC 3.5.1.24
   H2O + Glycocholate <=> Glycine + Cholate  (cytosol)
   Genes: 390333_._7_._peg_._204 or 390333_._7_._peg_._415

4. Glycochenodeoxycholate amidohydrolase, EC 3.5.1.24
   H2O + Glycochenodeoxycholate <=> Glycine + Chenodiol  (cytosol)
   Genes: 390333_._7_._peg_._204 or 390333_._7_._peg_._415

5. 3alpha,7alpha,12alpha-trihydroxy-5beta-cholanoyl-CoA:propanoyl-CoA C-acyltransferase, EC 2.3.1.176
   Propionyl-CoA + Choloyl-CoA <=> CoA + 3alpha,7alpha,12alpha-Trihydroxy-5beta-24-oxocholestanoyl-CoA  (cytosol)
   Genes: 390333_._7_._peg_._1077

6. Propanoyl-CoA:acetyl-CoA C-acyltransferase, EC 2.3.1.176
   Propionyl-CoA + Chenodeoxycholoyl-CoA <=> CoA + 3alpha,7alpha-Dihydroxy-5beta-24-oxocholestanoyl-CoA  (cytosol)
   Genes: 390333_._7_._peg_._1077